Pathway: O-Antigen repeat unit biosynthesis - Shigella dysenteriae Sd197
KEGG pathway sdy00542
Organism: Shigella dysenteriae Sd197 (Prokaryotes > Bacteria > Enterobacteria > Shigella)
Genes are placed on KEGG's reference pathway by orthology. The organism may not use every step.
Class: Metabolism > Glycan biosynthesis and metabolism

Genes
* rfe (SDY_3964): UDP-GlcNAc:undecaprenylphosphate GlcNAc-1-phosphate transferase [K02851; EC 2.7.8.33, 2.7.8.35]
